Generated from BioCyc Pathway/Genome Database (bernardnguyen/RetSynth): butane degradation
Organism: an organism or community that the file does not name
41 reactions and 8 genes.

reaction | equation | compartment | EC | gene rule | PMID
RXN-17638 | n-butane + NADH + oxygen + H+ -> butan-1-ol + NAD+ + H2O | CCO-CYTOSOL | - | G-44569 and G-44568 and G-44567 and G-44566 and G-44565 and G-44564 | -
RXN-17641-BUTANOL/CPD-9849//BUTANAL/CPD-18075.36. | butan-1-ol + II-dihydromenaquinone-9 -> butan-1-al + II-dihydromenaquinol-9 | CCO-CYTOSOL | 1.1.5.11 | G-44570 | -
RXN-17643 | butan-1-al + NADH + oxygen -> butanoate + NAD+ + H2O | CCO-CYTOSOL | 1.14.13.- | - | -
RXN-17641-BUTANOL/CPD-9728//BUTANAL/REDUCED-MENAQUINONE.46. | butan-1-ol + menaquinone-8 -> butan-1-al + menaquinol-8 | CCO-CYTOSOL | 1.1.5.11 | G-44570 | -
RXN-17641-BUTANOL/CPD-9718//BUTANAL/CPD-12125.36. | butan-1-ol + menaquinone-7 -> butan-1-al + menaquinol-7 | CCO-CYTOSOL | 1.1.5.11 | G-44570 | -
RXN-17641-BUTANOL/CPD-9719//BUTANAL/CPD-12127.36. | butan-1-ol + menaquinone-10 -> butan-1-al + menaquinol-10 | CCO-CYTOSOL | 1.1.5.11 | G-44570 | -
RXN-17641-BUTANOL/CPD-9720//BUTANAL/CPD-12126.36. | butan-1-ol + menaquinone-9 -> butan-1-al + menaquinol-9 | CCO-CYTOSOL | 1.1.5.11 | G-44570 | -
RXN-17641-BUTANOL/CPD-9721//BUTANAL/CPD-12130.36. | butan-1-ol + menaquinone-13 -> butan-1-al + menaquinol-13 | CCO-CYTOSOL | 1.1.5.11 | G-44570 | -
RXN-17641-BUTANOL/CPD-9722//BUTANAL/CPD-12129.36. | butan-1-ol + menaquinone-12 -> butan-1-al + menaquinol-12 | CCO-CYTOSOL | 1.1.5.11 | G-44570 | -
RXN-17641-BUTANOL/CPD-9723//BUTANAL/CPD-12128.36. | butan-1-ol + menaquinone-11 -> butan-1-al + menaquinol-11 | CCO-CYTOSOL | 1.1.5.11 | G-44570 | -
RXN-17641-BUTANOL/CPD-9724//BUTANAL/CPD-12124.36. | butan-1-ol + menaquinone-6 -> butan-1-al + menaquinol-6 | CCO-CYTOSOL | 1.1.5.11 | G-44570 | -
RXN-17641-BUTANOL/CPD-9731//BUTANAL/CPD-12117.36. | butan-1-ol + demethylmenaquinone-7 -> butan-1-al + demethylmenaquinol-7 | CCO-CYTOSOL | 1.1.5.11 | G-44570 | -
RXN-17641-BUTANOL/CPD-9732//BUTANAL/CPD-12116.36. | butan-1-ol + demethylmenaquinone-6 -> butan-1-al + demethylmenaquinol-6 | CCO-CYTOSOL | 1.1.5.11 | G-44570 | -
RXN-17641-BUTANOL/CPD-9733//BUTANAL/CPD-12118.36. | butan-1-ol + demethylmenaquinone-9 -> butan-1-al + demethylmenaquinol-9 | CCO-CYTOSOL | 1.1.5.11 | G-44570 | -
RXN-17641-BUTANOL/CPD-9968//BUTANAL/CPD-12119.36. | butan-1-ol + demethylmenaquinone-10 -> butan-1-al + demethylmenaquinol-10 | CCO-CYTOSOL | 1.1.5.11 | G-44570 | -
RXN-17641-BUTANOL/CPD-9969//BUTANAL/CPD-12120.36. | butan-1-ol + demethylmenaquinone-11 -> butan-1-al + demethylmenaquinol-11 | CCO-CYTOSOL | 1.1.5.11 | G-44570 | -
RXN-17641-BUTANOL/CPD-9970//BUTANAL/CPD-12121.36. | butan-1-ol + demethylmenaquinone-12 -> butan-1-al + demethylmenaquinol-12 | CCO-CYTOSOL | 1.1.5.11 | G-44570 | -
RXN-17641-BUTANOL/CPD-9971//BUTANAL/CPD-12122.36. | butan-1-ol + demethylmenaquinone-13 -> butan-1-al + demethylmenaquinol-13 | CCO-CYTOSOL | 1.1.5.11 | G-44570 | -
RXN-17641-BUTANOL/DEMETHYLMENAQUINONE//BUTANAL/CPD-12115.47. | butan-1-ol + demethylmenaquinone-8 -> butan-1-al + demethylmenaquinol-8 | CCO-CYTOSOL | 1.1.5.11 | G-44570 | -
RXN-17641-BUTANOL/PLASTOQUINONE-9//BUTANAL/CPD-12829.43. | butan-1-ol + plastoquinone-9 -> butan-1-al + plastoquinol-9 | CCO-CYTOSOL | 1.1.5.11 | G-44570 | -
RXN-17641-BUTANOL/CPD-9717//BUTANAL/CPD-9955.35. | butan-1-ol + ubiquinone-7 -> butan-1-al + ubiquinol-7 | CCO-CYTOSOL | 1.1.5.11 | G-44570 | -
RXN-17641-BUTANOL/CPD0-1118//BUTANAL/CPD0-2061.37. | butan-1-ol + ubiquinone-1 -> butan-1-al + ubiquinol-1 | CCO-CYTOSOL | 1.1.5.11 | G-44570 | -
RXN-17641-BUTANOL/CPD0-1464//BUTANAL/CPD-15062.37. | butan-1-ol + ubiquinone-0 -> butan-1-al + ubiquinol-0 | CCO-CYTOSOL | 1.1.5.11 | G-44570 | -
RXN-17641-BUTANOL/UBIQUINONE-10//BUTANAL/CPD-9958.40. | butan-1-ol + ubiquinone-10 -> butan-1-al + ubiquinol-10 | CCO-CYTOSOL | 1.1.5.11 | G-44570 | -
RXN-17641-BUTANOL/UBIQUINONE-2//BUTANAL/QH2.34. | butan-1-ol + ubiquinone-2 -> butan-1-al + ubiquinol-2 | CCO-CYTOSOL | 1.1.5.11 | G-44570 | -
RXN-17641-BUTANOL/UBIQUINONE-6//BUTANAL/UBIQUINOL-30.43. | butan-1-ol + ubiquinone-6 -> butan-1-al + ubiquinol-6 | CCO-CYTOSOL | 1.1.5.11 | G-44570 | -
RXN-17641-BUTANOL/UBIQUINONE-8//BUTANAL/CPD-9956.39. | butan-1-ol + ubiquinone-8 -> butan-1-al + ubiquinol-8 | CCO-CYTOSOL | 1.1.5.11 | G-44570 | -
RXN-17641-BUTANOL/UBIQUINONE-9//BUTANAL/CPD-9957.39. | butan-1-ol + ubiquinone-9 -> butan-1-al + ubiquinol-9 | CCO-CYTOSOL | 1.1.5.11 | G-44570 | -
RXN-17641-BUTANOL/2-METHYL-3-PHYTYL-14-NAPHTHOQUINONE//BUTANAL/CPD-12831.63. | butan-1-ol + phylloquinone -> butan-1-al + phylloquinol | CCO-CYTOSOL | 1.1.5.11 | G-44570 | -
RXN-17641-BUTANOL/CPD-9612//BUTANAL/CPD-15301.36. | butan-1-ol + caldariellaquinone -> butan-1-al + caldariellaquinol | CCO-CYTOSOL | 1.1.5.11 | G-44570 | -
RXN-17642-BUTANOL/Oxidized-CycA1-cytochromes//BUTANAL/Reduced-CycA1-cytochromes/PROTON.77. | butan-1-ol + 2 an oxidized CycA1 cytochrome -> butan-1-al + 2 a reduced CycA1 cytochrome + 2 H+ | CCO-CYTOSOL | 1.1.2.9 | G-44571 | -
RXN-17642-BUTANOL/Oxidized-Cyc1-cytochromes//BUTANAL/Reduced-Cyc1-cytochromes/PROTON.75. | butan-1-ol + 2 an oxidized Cyc1 cytochrome -> butan-1-al + 2 a reduced Cyc1 cytochrome + 2 H+ | CCO-CYTOSOL | 1.1.2.9 | G-44571 | -
RXN-17642-BUTANOL/Cytochromes-CL-Ox//BUTANAL/Cytochromes-CL-Red/PROTON.61. | butan-1-ol + 2 an oxidized cytochrome cL -> butan-1-al + 2 a reduced cytochrome cL + 2 H+ | CCO-CYTOSOL | 1.1.2.9 | G-44571 | -
RXN-17642-BUTANOL/Oxidized-cytochromes-c553//BUTANAL/Reduced-cytochromes-c553/PROTON.75. | butan-1-ol + 2 an oxidized cytochrome c-553 -> butan-1-al + 2 a reduced cytochrome c-553 + 2 H+ | CCO-CYTOSOL | 1.1.2.9 | G-44571 | -
RXN-17642-BUTANOL/Cytochromes-C554-Ox//BUTANAL/Cytochromes-C554-Red/PROTON.65. | butan-1-ol + 2 an oxidized cytochrome c554 -> butan-1-al + 2 a reduced cytochrome c554 + 2 H+ | CCO-CYTOSOL | 1.1.2.9 | G-44571 | -
RXN-17642-BUTANOL/Cytochromes-c3-Oxidized//BUTANAL/Cytochromes-c3-Reduced/PROTON.71. | butan-1-ol + 2 an oxidized cytochrome c3 -> butan-1-al + 2 a reduced cytochrome c3 + 2 H+ | CCO-CYTOSOL | 1.1.2.9 | G-44571 | -
RXN-17642-BUTANOL/Oxidized-cytochromes-c551//BUTANAL/Reduced-cytochromes-c551/PROTON.75. | butan-1-ol + 2 an oxidized cytochrome c551 -> butan-1-al + 2 a reduced cytochrome c551 + 2 H+ | CCO-CYTOSOL | 1.1.2.9 | G-44571 | -
RXN-17642-BUTANOL/Cytochromes-C552-Ox//BUTANAL/Cytochromes-C552-Red/PROTON.65. | butan-1-ol + 2 an oxidized cytochrome c552 -> butan-1-al + 2 a reduced cytochrome c552 + 2 H+ | CCO-CYTOSOL | 1.1.2.9 | G-44571 | -
RXN-17642-BUTANOL/Oxidized-cytochromes-c2//BUTANAL/Reduced-cytochromes-c2/PROTON.71. | butan-1-ol + 2 an oxidized cytochrome c2 -> butan-1-al + 2 a reduced cytochrome c2 + 2 H+ | CCO-CYTOSOL | 1.1.2.9 | G-44571 | -
RXN-17642-BUTANOL/Oxidized-cytochromes-C4//BUTANAL/Reduced-cytochromes-C4/PROTON.71. | butan-1-ol + 2 an oxidized cytochrome c4 -> butan-1-al + 2 a reduced cytochrome c4 + 2 H+ | CCO-CYTOSOL | 1.1.2.9 | G-44571 | -
RXN-17642 | butan-1-ol + 2 an oxidized c-type cytochrome -> butan-1-al + 2 a reduced c-type cytochrome + 2 H+ | CCO-CYTOSOL | 1.1.2.9 | G-44571 | -